Reactions with no subsystem in Cellulophaga lytica (strain ATCC 23178 / DSM 7489 / JCM 8516 / NBRC 14961 / NCIMB 1423 / VKM B-1433 / Cy l20) (part 5 of 5)
Subsystem of Path2Models BMID000000141462, a genome-scale metabolic model of Cellulophaga lytica (strain ATCC 23178 / DSM 7489 / JCM 8516 / NBRC 14961 / NCIMB 1423 / VKM B-1433 / Cy l20). It holds 732 reactions and 497 genes.

reaction | equation | compartment | EC | gene rule | PMID
MNXR61809_i | H2O + a O-sialoglycoprotein <=> a peptide | intracellular | 3.4.24.57 | MetaCyc_GHJM_2646_MONOMER | -
MNXR62447_i | a peptide + a protein c-terminal S-farnesyl-L-cysteine <=> a protein S-farnesyl-L-cysteine | intracellular | 3.4.24.84 | MetaCyc_GHJM_276_MONOMER | -
MNXR61811_i | a mitochondrial preprotein including a mitochondrial targeting sequence <=> a processed mitochondrial protein + a peptide | intracellular | 3.4.24.64 | MetaCyc_GHJM_1043_MONOMER | -
MNXR63614_i | 2 H2O + 2 ATP + 2 L-glutamine zwitterion + cobyrinate <=> 3 H(+) + 2 ADP + 2 L-glutamate + 2 phosphate + cob(II)yrinic acid a,c diamide(4-) | intracellular | 6.3.5.11 | MetaCyc_GHJM_247_MONOMER | -
MNXR37935_i | a 5,10-methylene-tetrahydrofolate + ATP + L-glutamate <=> a 5,10-methylene-tetrahydrofolate + ADP + phosphate | intracellular | 6.3.2.17 | MetaCyc_GHJM_2080_MONOMER | -
MNXR37110_i | ATP + an N10-formyl-tetrahydrofolate + L-glutamate <=> ADP + an N10-formyl-tetrahydrofolate + phosphate | intracellular | 6.3.2.17 | MetaCyc_GHJM_2080_MONOMER | -
MNXR22733_i | 5,10-methenyl-tetrahydropteroyl-[γ-Glu](n) + H2O <=> an N10-formyl-tetrahydrofolate | intracellular | 3.5.4.9 | MetaCyc_GHJM_2225_MONOMER | -
MNXR37108_i | a tetrahydrofolate-glutamate + ATP + L-glutamate <=> a tetrahydrofolate-glutamate + ADP + phosphate | intracellular | 6.3.2.17 | MetaCyc_GHJM_2080_MONOMER | -
MNXR20332_i | a cis-3-enoyl-CoA <=> a trans-2-enoyl-CoA | intracellular | 5.3.3.8 | - | -
MNXR22911_i | H2O + a trans-2-enoyl-CoA <=> a (3R)-3-hydroxyacyl-CoA | intracellular | 4.2.1.119 | MetaCyc_GHJM_1236_MONOMER or MetaCyc_GHJM_2924_MONOMER | -
MNXR22956_i | a cis-2-enoyl-CoA + H2O <=> a (3R)-3-hydroxyacyl-CoA | intracellular | 4.2.1.17 | MetaCyc_GHJM_1236_MONOMER or MetaCyc_GHJM_2924_MONOMER | -
MNXR23192_i | H(+) + HSO(3)(-) <=> HSO(3)(-) | intracellular | - | - | -
MNXR61487_i | a DNA containing 6-O-methylguanine + peptidyl-cysteine <=> DNA (without 6-O-methylguanine) + a protein-S-methyl-L-cysteine | intracellular | 2.1.1.63 | MetaCyc_GHJM_1596_MONOMER | -
MNXR30608_i: citrate hydroxymutase | isocitrate(3-) <=> citrate | intracellular | 4.2.1.3 | CELLY_RS02350 [Celly_0466] | -
MNXR6217_i: 3-isopropylmalate dehydratase | (2S)-2-isopropylmalate(2-) <=> (2R,3S)-3-isopropylmalate(2-) | intracellular | 4.2.1.33 | leuC [Celly_2759] or leuD [Celly_2758] or MetaCyc_GHJM_2811_MONOMER or MetaCyc_GHJM_2812_MONOMER | -
RXN-14029 | a purine 2'-deoxyribonucleoside: + phosphate <=> purine nucleobase + 2-deoxy-alpha-D-ribose 1-phosphate(2-) | intracellular | - | MetaCyc_GHJM_826_MONOMER | -
MNXR37237_i | purine ribonucleoside + phosphate <=> alpha-D-ribose 1-phosphate(2-) + purine nucleobase | intracellular | 2.4.2.1 | MetaCyc_GHJM_826_MONOMER | -
MNXR37677_i | purine ribonucleoside + arsenate(2-) <=> ribose-1-arsenate + purine nucleobase | intracellular | 2.4.2.1 | MetaCyc_GHJM_826_MONOMER | -
MNXR22786_i | H(+) + ribose-1-arsenate + dihydrolipoate <=> lipoate + aldehydo-D-ribose + arsenite(1-) | intracellular | - | MetaCyc_GHJM_1088_MONOMER or MetaCyc_GHJM_2764_MONOMER or MetaCyc_GHJM_3113_MONOMER | -
MNXR20082_i | H2O + adenosine <=> adenine + aldehydo-D-ribose | intracellular | 3.2.2.7 | - | -
MNXR5507_i | H2O + cytidine <=> aldehydo-D-ribose + cytosine | intracellular | 3.2.2.- | - | -
MNXR6175_i | H2O + uridine <=> uracil + aldehydo-D-ribose | intracellular | 3.2.2.3 | - | -
MNXR24255_i | beta-D-ribose <=> aldehydo-D-ribose | intracellular | - | - | -
MNXR24137_i | uracil + an AP(apurinic or apyrimidinic) site created by glycosylic bond cleavage <=> a DNA with uracil | intracellular | 3.2.2.27 | MetaCyc_GHJM_2864_MONOMER or MetaCyc_GHJM_2981_MONOMER | -
MNXR21667_i | 5'-chloro-5'-deoxyadenosine + phosphate <=> 5-chloro-5-deoxyribose 1-phosphate + adenine | intracellular | 2.4.2.1 | MetaCyc_GHJM_826_MONOMER | -
MNXR21687_i | 5'-deoxy-5'-fluoroadenosine + phosphate <=> 5-fluoro-5-deoxy-D-ribose-1-phosphate + adenine | intracellular | 2.4.2.1 | MetaCyc_GHJM_826_MONOMER | -
MNXR24028_i | H2O + arsenite(1-) + an oxidized glutaredoxin <=> a reduced glutaredoxin + arsenate(2-) | intracellular | 1.20.4.1 | MetaCyc_GHJM_1088_MONOMER or MetaCyc_GHJM_2764_MONOMER or MetaCyc_GHJM_3113_MONOMER | -
MNXR19797_i | H2O + an agarose <=> a neoagaro-oligosaccharide | intracellular | 3.2.1.81 | MetaCyc_GHJM_436_MONOMER or MetaCyc_GHJM_452_MONOMER or MetaCyc_GHJM_2913_MONOMER | -
MNXR22137_i | α-L-galactopyranose-6-sulfate-(1,3)-β-D-galactose + a neoagaro-oligosaccharide <=> a porphyran + H2O | intracellular | 3.2.1.178 | MetaCyc_GHJM_443_MONOMER | -
MNXR61732_i | H2O + a glycopeptide-D-mannosyl-N4-(N-acetyl-D-glucosaminyl)2-asparagine <=> a glycopeptide-D-mannosyl-N4-N-acetyl-D-glucosamine + N-acetyl-D-glucosamine-asparagine | intracellular | 3.2.1.96 | MetaCyc_GHJM_703_MONOMER | -
MNXR19655_i | DNA combined with exogenous DNA to form a recombinational junction <=> resolution of recombinational junction formation of two intact strands | intracellular | 3.1.22.4 | MetaCyc_GHJM_76_MONOMER or MetaCyc_GHJM_1845_MONOMER | -
MNXR19698_i | H2O + [chondroitin]-4-O-sulfo-N-acetylgalactosamine <=> H(+) + [chondroitin]-N-acetyl-galactosamine + sulfate | intracellular | 3.1.6.12 | MetaCyc_GHJM_1828_MONOMER or MetaCyc_GHJM_1833_MONOMER | -
MNXR19703_i | H(+) + [chondroitin]-N-acetyl-galactosamine + sulfate <=> [chondroitin]-6-O-sulfo-N-acetylgalactosamine + H2O | intracellular | 3.1.6.4 | MetaCyc_GHJM_432_MONOMER | -
MNXR49055_i | H2O + [heparan-sulfate]-2-O-sulfo-α-L-iduronate <=> H(+) + sulfate + [heparan-sulfate]-α-L-iduronate | intracellular | 3.1.6.13 | MetaCyc_GHJM_1824_MONOMER or MetaCyc_GHJM_1829_MONOMER | -
MNXR52185_i | H2O + [dermatan-sulfate]-2-O-sulfo-α-L-iduronate <=> 2 H(+) + [dermatan]-α-L-iduronate + sulfate | intracellular | 3.1.6.13 | MetaCyc_GHJM_1824_MONOMER or MetaCyc_GHJM_1829_MONOMER | -
MNXR59230_i: aryl-sulfate sulfohydrolase | H(+) + phenol + sulfate <=> aryl sulfate + H2O | intracellular | 3.1.6.1 | MetaCyc_GHJM_430_MONOMER or MetaCyc_GHJM_438_MONOMER or MetaCyc_GHJM_440_MONOMER or MetaCyc_GHJM_442_MONOMER or MetaCyc_GHJM_445_MONOMER or MetaCyc_GHJM_451_MONOMER or MetaCyc_GHJM_1311_MONOMER or MetaCyc_GHJM_417_MONOMER or MetaCyc_GHJM_437_MONOMER | -
MNXR21566_i | H(+) + [keratan]-galactose + sulfate <=> [keratan]-galactose 6'-sulfate + H2O | intracellular | 3.1.6.4 | MetaCyc_GHJM_432_MONOMER | -
MNXR61838_i | ATP + double-stranded DNA <=> a negatively supercoiled DNA + ADP + phosphate | intracellular | 5.99.1.3 | MetaCyc_GHJM_2330_MONOMER or MetaCyc_GHJM_2461_MONOMER or MetaCyc_GHJM_3037_MONOMER | -
MNXR20040_i | a negatively supercoiled DNA <=> a relaxed DNA | intracellular | 5.99.1.2 | MetaCyc_GHJM_780_MONOMER or MetaCyc_GHJM_964_MONOMER | -
MNXR62606_i | H2O + Asn-tRNA(Asn) <=> 2 H(+) + L-asparagine zwitterion + tRNA(Asn) | intracellular | 3.1.1.29 | MetaCyc_GHJM_1804_MONOMER | -
MNXR20312_i | a protein with oxidized disulfide bonds <=> a protein with reduced sulfide groups | intracellular | - | MetaCyc_GHJM_380_MONOMER or MetaCyc_GHJM_1634_MONOMER | -
MNXR24138_i | a DNA containing a apyrimidinic site <=> a damaged DNA pyrimidine | intracellular | 4.2.99.18 | MetaCyc_GHJM_293_MONOMER or MetaCyc_GHJM_2786_MONOMER | -
MNXR20028_i | a 3'-terminal unsaturated sugar + a 5'-phosphopolynucleotide <=> a DNA containing abasic site | intracellular | 4.2.99.18 | MetaCyc_GHJM_293_MONOMER or MetaCyc_GHJM_2786_MONOMER | -
MNXR20475_i | H(+) + a kanamycin-3-phosphate + ADP <=> kanamycins + ATP | intracellular | 2.7.1.95 | MetaCyc_GHJM_888_MONOMER or MetaCyc_GHJM_1367_MONOMER or MetaCyc_GHJM_1404_MONOMER | -
MNXR62226_i | glycolaldehyde + 2-amino-6-(hydroxymethyl)-7,8-dihydropteridin-4-ol <=> 7,8-dihydromonapterin | intracellular | 4.1.2.25 | MetaCyc_GHJM_1347_MONOMER | -
MNXR62032_i | (S)-methylmalonyl-CoA <=> (R)-methylmalonyl-CoA | intracellular | 5.1.99.1 | MetaCyc_GHJM_1318_MONOMER | -
MNXR21182_i | 4 H2O + 2 a peptidoglycan dimer (mycobacteria) <=> H(+) + a peptidoglycan with D,D cross-links (mycobacteria) + 4 D-alanine zwitterion + ω, mono-trans,octa-cis-decaprenyl diphosphate | intracellular | - | MetaCyc_GHJM_1443_MONOMER | -
MNXR21372_i | H(+) + ω, mono-trans,octa-cis-decaprenyl diphosphate + a peptidoglycan dimer (mycobacteria) <=> 2 N-acetylglucosamine--N-acetylmuramyl-(pentapeptide) pyrophosphoryl-decaprenol | intracellular | 2.4.1.- | MetaCyc_GHJM_1443_MONOMER | -
MNXR62270_i | H(+) + N-acetylglucosamine--N-acetylmuramyl-(pentapeptide) pyrophosphoryl-decaprenol + UDP <=> N-acetylmuramoyl-pentapeptide-diphospho-decaprenol + UDP-N-acetyl-alpha-D-glucosamine(2-) | intracellular | 2.4.1.227 | MetaCyc_GHJM_2059_MONOMER | -
MNXR62269_i | UDP-N-acetylmuramoyl-L-alanyl-D-glutamyl-6-carboxy-L-lysyl-D-alanyl-D-alanine + trans,octacis-decaprenyl phosphate <=> N-acetylmuramoyl-pentapeptide-diphospho-decaprenol + UMP(2-) | intracellular | 2.7.8.- | MetaCyc_GHJM_2056_MONOMER | -
MNXR37391_i | ditrans,octacis-undecaprenyl phosphate + UDP-N-acetylmuramoyl-L-alanyl-γ-D-glutamyl-L-lysyl-D-alanine <=> N-acetylmuramoyl-L-alanyl-γ-D-glutamyl-L-lysyl- D-alanyl-diphosphoundecaprenol + UMP(2-) | intracellular | 2.7.8.13 | MetaCyc_GHJM_2056_MONOMER | -
MNXR36198_i | UDP-N-acetylmuramoyl-L-alanyl-gamma-D-glutamyl-L-lysyl-D-alanyl-D-alanine(3-) + ditrans,octacis-undecaprenyl phosphate <=> undecaprenyldiphosphonato-N-acetylmuramoyl-L-alanyl-D-gamma-glutamyl-L-lysyl-D-alanyl-D-alanine + UMP(2-) | intracellular | 2.7.8.13 | MetaCyc_GHJM_2056_MONOMER | -
MNXR62417_i | UDP + N-acetyl-α-D-glucosaminide- <=> UDP-N-acetyl-alpha-D-glucosamine(2-) + β-D-glucuronosyl- | intracellular | 2.4.1.212 | MetaCyc_GHJM_671_MONOMER | -
MNXR61556_i | UDP + β-D-glucuronosyl- <=> UDP-alpha-D-glucuronate(3-) + N-acetyl-α-D-glucosaminide- | intracellular | 2.4.1.212 | MetaCyc_GHJM_671_MONOMER | -
MNXR21181_i | 4 H2O + 2 a peptidoglycan dimer (mycobacteria) <=> H(+) + a peptidoglycan with L,D cross-links (mycobacteria) + 4 D-alanine zwitterion + ω, mono-trans,octa-cis-decaprenyl diphosphate | intracellular | - | - | -
MNXR62348_i | a peptidoglycan dimer (meso-diaminopimelate containing) + 2 H2O <=> a peptidoglycan with D,D cross-links (meso-diaminopimelate containing) + 2 D-alanine zwitterion + Undecaprenyl diphosphate | intracellular | 3.4.16.4 | MetaCyc_GHJM_2054_MONOMER | -
MNXR61525_i | undecaprenyldiphosphonato-N-acetyl-(N-acetylglucosaminyl)muramoyl-L-alanyl-gamma-D-glutamyl-L-lysyl-D-alanyl-D-alanine + peptidoglycan <=> peptidoglycan + Undecaprenyl diphosphate | intracellular | 2.4.1.129 | MetaCyc_GHJM_512_MONOMER or MetaCyc_GHJM_798_MONOMER or MetaCyc_GHJM_1145_MONOMER or MetaCyc_GHJM_1443_MONOMER or MetaCyc_GHJM_2054_MONOMER | -
MNXR62355_i | H(+) + a peptidoglycan dimer (tetrapeptide) + Undecaprenyl diphosphate <=> 2 N-acetylmuramoyl-L-alanyl-D-isoglutaminyl-N-(β-D-asparaginyl)-L-lysyl-D-alanine-diphosphoundecaprenyl-N-acetylglucosamine | intracellular | 2.4.1.129 | MetaCyc_GHJM_512_MONOMER or MetaCyc_GHJM_798_MONOMER or MetaCyc_GHJM_1145_MONOMER or MetaCyc_GHJM_1443_MONOMER or MetaCyc_GHJM_2054_MONOMER | -
MNXR62347_i | H(+) + a peptidoglycan dimer (S. aureus) + Undecaprenyl diphosphate <=> 2 undecaprenyldiphospho-N-acetyl-(N-acetylglucosaminyl)muramoyl-L-alanyl-D-isoglutaminyl-(glycyl)5-L-lysyl-D-alanyl-D-alanine | intracellular | 2.4.1.129 | MetaCyc_GHJM_512_MONOMER or MetaCyc_GHJM_798_MONOMER or MetaCyc_GHJM_1145_MONOMER or MetaCyc_GHJM_1443_MONOMER or MetaCyc_GHJM_2054_MONOMER | -
MNXR63920_i | H(+) + a peptidoglycan dimer (meso-diaminopimelate containing) + Undecaprenyl diphosphate <=> 2 N-acetylmuramoyl-L-alanyl-D-glutamyl-meso-2,6-diaminopimelyl-D-alanyl-D-alanine-diphosphoundecaprenyl-N-acetylglucosamine | intracellular | 2.4.1.129 | MetaCyc_GHJM_512_MONOMER or MetaCyc_GHJM_798_MONOMER or MetaCyc_GHJM_1145_MONOMER or MetaCyc_GHJM_1443_MONOMER or MetaCyc_GHJM_2054_MONOMER | -
MNXR62357_i | H(+) + a peptidoglycan dimer (E. faeciums) + Undecaprenyl diphosphate <=> 2 N-acetylmuramoyl-L-alanyl-D-isoglutaminyl-N-(β-D-asparaginyl)-L-lysyl-D-alanyl-D-alanine-diphosphoundecaprenyl-N-acetylglucosamine | intracellular | 2.4.1.129 | MetaCyc_GHJM_512_MONOMER or MetaCyc_GHJM_798_MONOMER or MetaCyc_GHJM_1145_MONOMER or MetaCyc_GHJM_1443_MONOMER or MetaCyc_GHJM_2054_MONOMER | -
MNXR20037_i | a cis-Δ3-decenoyl-[acp] <=> a trans-Δ2-decenoyl-[acp] | intracellular | 5.3.3.14 | - | -
MNXR2850_i | D-galacturonate <=> D-tagaturonate | intracellular | 5.3.1.12 | - | -
MNXR24324_i | AMP + RNase II substrate with no poly-A tail <=> RNase II poly-A substrate mRNA | intracellular | 3.1.13.1 | MetaCyc_GHJM_174_MONOMER | -
MNXR20567_i | H(+) + N-acetyl-D-glucosamine 6-phosphate + ADP <=> N-acetyl-beta-D-glucosamine + ATP | intracellular | 2.7.1.59 | - | -
MNXR63890_i | N-acetyl-beta-D-glucosamine + 1,6-anhydro-N-acetyl-beta-muramate <=> N-acetyl-β-D-glucosamine(anhydrous)-N-acetylmuramate + H2O | intracellular | 3.2.1.52 | MetaCyc_GHJM_2369_MONOMER or MetaCyc_GHJM_65_MONOMER or MetaCyc_GHJM_770_MONOMER or MetaCyc_GHJM_2378_MONOMER or MetaCyc_GHJM_2658_MONOMER | -
MNXR61727_i | H2O + a (1→4)-β-D-xylan <=> xylotetraose | intracellular | 3.2.1.8 | - | -
MNXR61705_i | H2O + xylotetraose <=> beta-D-xylose | intracellular | 3.2.1.37 | MetaCyc_GHJM_446_MONOMER | -
MNXR20666_i | H2O + a protein-L-tyrosine phosphate <=> a [protein]-L-tyrosine + phosphate | intracellular | 3.1.3.48 | MetaCyc_GHJM_110_MONOMER | -
MNXR19561_i | H(+) + ADP + a protein-L-tyrosine phosphate <=> ATP + a [protein]-L-tyrosine | intracellular | 2.7.10.1, 2.7.10.2 | MetaCyc_GHJM_2695_MONOMER | -
MNXR19579_i | H(+) + a protein N-phospho-L-histidine + ADP <=> ATP + a [protein]-L-histidine | intracellular | 2.7.13.3 | MetaCyc_GHJM_429_MONOMER or MetaCyc_GHJM_603_MONOMER or MetaCyc_GHJM_1184_MONOMER or MetaCyc_GHJM_1264_MONOMER or MetaCyc_GHJM_2068_MONOMER or MetaCyc_GHJM_2394_MONOMER or MetaCyc_GHJM_2710_MONOMER or MetaCyc_GHJM_3197_MONOMER or MetaCyc_GHJM_3198_MONOMER | -
MNXR61929_i | cyclobutadipyrimidine <=> DNA-Adjacent-Pyrimidines | intracellular | 4.1.99.3 | MetaCyc_GHJM_470_MONOMER | -
MNXR62415_i | H2O + an N-acetyl-D-galactosalaminyl-[glycoprotein] <=> Polysaccharide + N-acetyl-beta-D-galactosamine | intracellular | 3.2.1.52 | MetaCyc_GHJM_2369_MONOMER or MetaCyc_GHJM_65_MONOMER or MetaCyc_GHJM_770_MONOMER or MetaCyc_GHJM_2378_MONOMER or MetaCyc_GHJM_2658_MONOMER | -
MNXR63227_i | H2O + glycogen <=> linear maltodextrin | intracellular | 3.2.1.68 | MetaCyc_GHJM_2479_MONOMER | -
MNXR61837_i | linear maltodextrin <=> a maltooligosyl-trehalose | intracellular | 5.4.99.15 | - | -
MNXR61690_i | alpha,alpha-trehalose + linear maltodextrin <=> a maltooligosyl-trehalose | intracellular | 3.2.1.141 | MetaCyc_GHJM_2469_MONOMER or MetaCyc_GHJM_2471_MONOMER or MetaCyc_GHJM_2479_MONOMER | -
MNXR62565_i | starch + H2O <=> D-glucopyranose + linear maltodextrin + beta-maltose | intracellular | 3.2.1.- | MetaCyc_GHJM_2469_MONOMER or MetaCyc_GHJM_2471_MONOMER or MetaCyc_GHJM_2479_MONOMER | -
MNXR61672_i | starch + H2O <=> glucose + beta-maltose | intracellular | 3.2.1.1 | MetaCyc_GHJM_2469_MONOMER or MetaCyc_GHJM_2471_MONOMER or MetaCyc_GHJM_2479_MONOMER | -
MNXR61962_i | D-glucopyranose <=> keto-D-fructose | intracellular | 5.3.1.5 | MetaCyc_GHJM_3147_MONOMER | -
MNXR37417_i | H(+) + ADP + beta-D-fructofuranose 6-phosphate(2-) <=> keto-D-fructose + ATP | intracellular | 2.7.1.4 | MetaCyc_GHJM_2939_MONOMER | -
MNXR62645_i | H2O + beta-D-GlcpNAc-(1->4)-beta-D-GlcpNAc-(1->4)-beta-D-GlcpNAc <=> N-acetyl-D-glucosamine + N,N'-diacetylchitobiose | intracellular | 3.2.1.52 | MetaCyc_GHJM_2369_MONOMER or MetaCyc_GHJM_65_MONOMER or MetaCyc_GHJM_770_MONOMER or MetaCyc_GHJM_2378_MONOMER or MetaCyc_GHJM_2658_MONOMER | -
MNXR61712_i | an N-acetyl-β-D-hexosaminide + H2O <=> an N-acetyl-β-D-hexosamine + A | intracellular | 3.2.1.52 | MetaCyc_GHJM_2369_MONOMER or MetaCyc_GHJM_65_MONOMER or MetaCyc_GHJM_770_MONOMER or MetaCyc_GHJM_2378_MONOMER or MetaCyc_GHJM_2658_MONOMER | -
MNXR14470_i | H2O + nigerose <=> 2 alpha-D-glucose | intracellular | 3.2.1.-, 3.2.1.20, 3.2.1.3 | MetaCyc_GHJM_240_MONOMER or MetaCyc_GHJM_439_MONOMER or MetaCyc_GHJM_441_MONOMER or MetaCyc_GHJM_443_MONOMER or MetaCyc_GHJM_444_MONOMER or MetaCyc_GHJM_720_MONOMER or MetaCyc_GHJM_1257_MONOMER or MetaCyc_GHJM_1835_MONOMER or MetaCyc_GHJM_2312_MONOMER or MetaCyc_GHJM_2968_MONOMER | -
MNXR36795_i | phosphate + α-kojibiose <=> beta-D-glucose 1-phosphate(2-) + alpha-D-glucose | intracellular | 2.4.1.230 | MetaCyc_GHJM_2472_MONOMER | -
MNXR37313_i | beta-D-glucose 1-phosphate(2-) <=> alpha-D-glucose 1-phosphate(2-) | intracellular | - | - | -
MNXR61734_i | H2O + alpha-D-glucose <=> alpha-maltohexaose + alpha-D-glucose | intracellular | 3.2.1.1, 3.2.1.98 | MetaCyc_GHJM_2469_MONOMER or MetaCyc_GHJM_2471_MONOMER or MetaCyc_GHJM_2479_MONOMER | -
MNXR61869_i | H2O + alpha-D-glucose <=> alpha-maltopentaose + alpha-D-glucose | intracellular | 3.2.1.1 | MetaCyc_GHJM_2469_MONOMER or MetaCyc_GHJM_2471_MONOMER or MetaCyc_GHJM_2479_MONOMER | -
MNXR61972_i | ADP + alpha-D-glucose <=> ADP-D-glucose + alpha-D-glucose | intracellular | 2.4.1.21 | MetaCyc_GHJM_1076_MONOMER | -
MNXR15580_i: (S)-4-Hydroxymandelate racemase | (S)-4-hydroxymandelate <=> (R)-4-hydroxymandelate | intracellular | 5.1.2.2 | MetaCyc_GHJM_419_MONOMER | -
MNXR62029_i | H2O + methylacrylyl-CoA <=> 3-hydroxy-2-methylpropanoyl-CoA(4-) | intracellular | 4.2.1.17 | MetaCyc_GHJM_1236_MONOMER or MetaCyc_GHJM_2924_MONOMER | -
MNXR726_i: ATP:1,6-anhydro-N-acetylmuramate 6-phosphotransferase | H2O + 1,6-anhydro-N-acetyl-beta-muramate + ATP <=> H(+) + N-acetyl-beta-muramate 6-phosphate + ADP | intracellular | 2.7.1.170 | MetaCyc_GHJM_241_MONOMER | -
MNXR61477_i | H2O + an (S)-2-haloacid <=> (R)-2-hydroxyacid + halide | intracellular | 3.8.1.10, 3.8.1.2 | MetaCyc_GHJM_382_MONOMER | -
MNXR9196_i | a 16S rRNA pseudouridine516 <=> a 16S rRNA uridine516 | intracellular | 5.4.99.19 | MetaCyc_GHJM_2564_MONOMER or MetaCyc_GHJM_2898_MONOMER | -
MNXR49336_i | peptidylproline (ω = 180) <=> peptidylproline (ω = 0) | intracellular | 5.2.1.8 | MetaCyc_GHJM_204_MONOMER or MetaCyc_GHJM_268_MONOMER or MetaCyc_GHJM_406_MONOMER or MetaCyc_GHJM_476_MONOMER or MetaCyc_GHJM_815_MONOMER or MetaCyc_GHJM_2321_MONOMER or MetaCyc_GHJM_2587_MONOMER or MetaCyc_GHJM_136_MONOMER or MetaCyc_GHJM_1453_MONOMER | -
MNXR37040_i: beta-Lactamhydrolase | beta-lactam + H2O <=> a substituted β-amino acid | intracellular | 3.5.2.6 | MetaCyc_GHJM_369_MONOMER or MetaCyc_GHJM_484_MONOMER or MetaCyc_GHJM_1493_MONOMER or MetaCyc_GHJM_2018_MONOMER or MetaCyc_GHJM_2848_MONOMER | -
MNXR63871_i | ADP + single-stranded DNA + phosphate <=> a supercoiled duplex DNA + ATP | intracellular | - | MetaCyc_GHJM_30_MONOMER or MetaCyc_GHJM_1272_MONOMER or MetaCyc_GHJM_2407_MONOMER or MetaCyc_GHJM_2421_MONOMER or MetaCyc_GHJM_2428_MONOMER or MetaCyc_GHJM_2441_MONOMER or MetaCyc_GHJM_2813_MONOMER or MetaCyc_GHJM_2824_MONOMER | -
MNXR22021_i | H2O + salicyl-6-hydroxy-2-cyclohexene-on-oyl <=> H(+) + salicyl alcohol + 6-hydroxy-2-cyclohexen-one-carboxylate | intracellular | 3.1.1.1 | MetaCyc_GHJM_2791_MONOMER | -
MNXR22022_i | H2O + benzyl-6-hydroxy-2-cyclohexene-on-oyl <=> H(+) + benzyl alcohol + 6-hydroxy-2-cyclohexen-one-carboxylate | intracellular | 3.1.1.1 | MetaCyc_GHJM_2791_MONOMER | -
MNXR56891_i: UDP-N-acetyl-D-mannosamine:N-acetyl-beta-D-glucosaminyldiphosphoundecaprenol beta-1,4-N-acetylmannosaminyltransferase | H(+) + UDP + N-acetyl-beta-D-mannosaminyl-(1->4)-N-acetyl-D-glucosaminyl undecaprenyl diphosphate <=> N-acetyl-D-glucosaminyldiphospho-ditrans,octacis-undecaprenol + UDP-N-acetyl-alpha-D-mannosamine | intracellular | 2.4.1.187 | MetaCyc_GHJM_1391_MONOMER | -
MNXR19790_i | lichenan + H2O <=> a short glucan | intracellular | 3.2.1.73 | MetaCyc_GHJM_2485_MONOMER | -
MNXR22480_i | H2O + a long-linear glucan <=> a short glucan | intracellular | 3.2.1.1 | MetaCyc_GHJM_2469_MONOMER or MetaCyc_GHJM_2471_MONOMER or MetaCyc_GHJM_2479_MONOMER | -
MNXR55552_i | H(+) + guanosine 3',5'-bis(diphosphate) + AMP <=> ATP + GDP(2-) | intracellular | 2.7.6.5 | MetaCyc_GHJM_277_MONOMER | -
MNXR61574_i | Glucomannan + GDP-alpha-D-mannose <=> Glucomannan + GDP(2-) | intracellular | 2.4.1.32 | MetaCyc_GHJM_839_MONOMER | -
MNXR63988_i | H2O + dGDP + an oxidized NrdH glutaredoxin-like protein <=> GDP(2-) + a reduced NrdH glutaredoxin-like protein | intracellular | 1.17.4.- | - | -
MNXR63987_i | H2O + dADP + an oxidized NrdH glutaredoxin-like protein <=> ADP + a reduced NrdH glutaredoxin-like protein | intracellular | 1.17.4.- | - | -
MNXR62119_i | CDP + an oxidized NrdH glutaredoxin-like protein <=> H2O + dCDP + a reduced NrdH glutaredoxin-like protein | intracellular | 1.17.4.- | - | -
MNXR63986_i | UDP + a reduced NrdH glutaredoxin-like protein <=> H2O + dUDP + an oxidized NrdH glutaredoxin-like protein | intracellular | 1.17.4.- | - | -
MNXR61591_i | H(+) + a dolichyl phosphate + GDP-alpha-D-mannose <=> GDP(2-) + a dolichyl β-D-mannosyl phosphate | intracellular | 2.4.1.83 | MetaCyc_GHJM_1011_MONOMER | -
MNXR20038_i | a protein with correct disulfide bonds <=> a protein with incorrect disulfide bonds | intracellular | 5.3.4.1 | MetaCyc_GHJM_2771_MONOMER | -
MNXR20792_i | (S)-4,5-dihydroxypentane-2,3-dione <=> (2S,4S)-2-methyl-2,4-dihydroxydihydrofuran-3-one | intracellular | - | - | -
MNXR20794_i | H2O + (2S,4S)-2-methyl-2,4-dihydroxydihydrofuran-3-one <=> (2S,4S)-2-methyl-2,3,3,4-tetrahydroxytetrahydrofuran | intracellular | - | - | -
MNXR56106_i | H(+) + picolinate + H2O <=> 2-aminomuconic 6-semialdehyde | intracellular | - | - | -
MNXR62124_i | (S)-4,5-dihydroxypentane-2,3-dione <=> (2R,4S)-2-methyl-2,4-dihydroxydihydrofuran-3-one | intracellular | - | - | -
MNXR62125_i | H2O + (2R,4S)-2-methyl-2,4-dihydroxydihydrofuran-3-one <=> (2R,4S)-2-methyltetrahydrofuran-2,3,3,4-tetrol | intracellular | - | - | -
MNXR63002_i | 2-Hydroxy-2,4-pentadienoate <=> (3Z)-2-oxopent-3-enoate | intracellular | - | - | -
MNXR22398_i | 2,3-diketogulonate <=> 2-carboxy-L-xylonolactone | intracellular | - | - | -
MNXR22399_i | H2O + 2-carboxy-L-xylonolactone <=> H(+) + 2-carboxy-L-threo-pentonate | intracellular | - | - | -
MNXR22400_i | cyclic- 3,4-O-oxalyl-L-threonate <=> cyclic-2,3-O-oxalyl-L-threonate | intracellular | - | - | -
MNXR20621_i | 2 H2O + 2 a phenoxyl radical of a phenolic donor <=> a phenolic donor + hydrogen peroxide | intracellular | 1.11.1.7 | MetaCyc_GHJM_1183_MONOMER | -
MNXR62102_i | ATP + cob(I)yrinate a,c-diamide <=> adenosylcob(III)yrinate a,c-diamide + triphosphate(4-) | intracellular | 2.5.1.17 | MetaCyc_GHJM_41_MONOMER | -
MNXR22478_i | starch + H2O <=> a large-branched glucan | intracellular | 3.2.1.1 | MetaCyc_GHJM_2469_MONOMER or MetaCyc_GHJM_2471_MONOMER or MetaCyc_GHJM_2479_MONOMER | -
MNXR300_i: D-arabinose-5-phosphate aldose-ketose-isomerase | D-arabinose 5-phosphate <=> D-ribulose 5-phosphate(2-) | intracellular | 5.3.1.13 | MetaCyc_GHJM_31_MONOMER | -
MNXR26369_i | H(+) + UDP-N-acetylmuramoyl-L-alanyl-gamma-D-glutamyl-L-lysyl-D-alanyl-D-alanine(3-) + ADP + phosphate <=> ATP + D-alanyl-D-alanine + UDP-N-acetylmuramoyl-L-alanyl-D-gamma-glutamyl-L-lysine(3-) | intracellular | 6.3.2.10 | MetaCyc_GHJM_2106_MONOMER | -
MNXR63918_i | H2O + 3-trans,5-cis-tetradecadienoyl-CoA <=> H(+) + CoA + 3-trans,5-cis-tetradecadienoate | intracellular | 3.1.2.- | - | -
MNXR63919_i | 3-trans,5-cis-tetradecadienoyl-CoA <=> 2-trans,5-cis-tetradecadienoyl-CoA | intracellular | - | - | -
MNXR24269_i | H2O + 2-trans,5-cis-tetradecadienoyl-CoA <=> 3-hydroxy-5-cis-tetradecenoyl-CoA | intracellular | - | MetaCyc_GHJM_1236_MONOMER or MetaCyc_GHJM_2924_MONOMER | -
MNXR59119_i: ATP:protein phosphotransferase | ATP + protein polypeptide chain <=> a phosphoprotein + ADP | intracellular | 2.7.1.13, 2.7.11.1, 2.7.11.10, 2.7.11.11, 2.7.11.12, 2.7.11.13, 2.7.11.17, 2.7.11.21, 2.7.11.22, 2.7.11.24, 2.7.11.25, 2.7.11.30, 2.7.11.8, 2.7.11.9, 2.7.12.1, 2.7.12.2 | MetaCyc_GHJM_2280_MONOMER | -
MNXR62706_i | 5-dehydro-4-deoxy-D-glucuronate <=> 4-deoxy-β-L-threo-hex-4-enopyranuronose | intracellular | - | - | -
MNXR62754_i | 4-deoxy-β-L-threo-hex-4-enopyranuronose <=> an oligosaccharides with 4-deoxy-α-D-gluc-4-enuronosyl end | intracellular | - | - | -
MNXR62753_i | alginate <=> an oligosaccharides with 4-deoxy-α-D-gluc-4-enuronosyl end | intracellular | 4.2.2.3 | MetaCyc_GHJM_299_MONOMER or MetaCyc_GHJM_294_MONOMER or MetaCyc_GHJM_3104_MONOMER | -
MNXR62026_i | (6S)-5,6,7,8-tetrahydrofolate + N-formylmethionyl-tRNA(fMet) <=> 10-formyltetrahydrofolate(2-) + L-methionyl-tRNA(fMet) | intracellular | 2.1.2.9 | MetaCyc_GHJM_3234_MONOMER | -
MNXR5372_i | H(+) + D-xylulose 5-phosphate(2-) + ADP <=> ATP + D-xylulose | intracellular | 2.7.1.17 | MetaCyc_GHJM_3148_MONOMER | -
MNXR32942_i | aldehydo-D-xylose <=> D-xylulose | intracellular | 5.3.1.5 | MetaCyc_GHJM_3147_MONOMER | -
MNXR49662_i | cellodextrin <=> cellulose + H2O | intracellular | 3.2.1.4 | MetaCyc_GHJM_240_MONOMER or MetaCyc_GHJM_439_MONOMER or MetaCyc_GHJM_441_MONOMER or MetaCyc_GHJM_443_MONOMER or MetaCyc_GHJM_444_MONOMER or MetaCyc_GHJM_720_MONOMER or MetaCyc_GHJM_1257_MONOMER or MetaCyc_GHJM_1835_MONOMER or MetaCyc_GHJM_2312_MONOMER or MetaCyc_GHJM_2968_MONOMER or MetaCyc_GHJM_269_MONOMER or MetaCyc_GHJM_309_MONOMER or MetaCyc_GHJM_986_MONOMER | -
MNXR61833_i | alginate <=> oligosaccharides with 4-deoxy-α-L-erythro-hex-4-enopyranuronosyl end | intracellular | 4.2.2.3 | MetaCyc_GHJM_299_MONOMER or MetaCyc_GHJM_294_MONOMER or MetaCyc_GHJM_3104_MONOMER | -
MNXR48354_i | a tRNA pseudouridine38-40 <=> a tRNA uridine38-40 | intracellular | 5.4.99.12 | MetaCyc_GHJM_576_MONOMER or MetaCyc_GHJM_2357_MONOMER or MetaCyc_GHJM_2999_MONOMER | -
MNXR2316_i | (6R)-5,10-methenyltetrahydrofolate + ADP + phosphate <=> (6S)-5-formyltetrahydrofolate(2-) + ATP | intracellular | 6.3.3.2 | MetaCyc_GHJM_1100_MONOMER | -
MNXR36807_i | 1-ammonio-1-deoxy-scyllo-inositol + 2-oxoglutaramate <=> L-glutamine zwitterion + 2D-2,3,5/4,6-pentahydroxycyclohexanone | intracellular | 2.6.1.50 | MetaCyc_GHJM_3091_MONOMER | -
MNXR24216_i | 3-methyladenine + a DNA containing a purinic site <=> a DNA with alkylated adenine + H2O | intracellular | 3.2.2.20 | MetaCyc_GHJM_915_MONOMER | -
MNXR62242_i | H2O + 1D-myo-inositol hexakisphosphate <=> phosphate + D-myo-inositol (1,2,3,4,5)-pentakisphosphate | intracellular | 3.1.3.62 | MetaCyc_GHJM_1037_MONOMER | -
MNXR63873_i | single-stranded DNA <=> a short RNA Segment | intracellular | 2.7.7.- | MetaCyc_GHJM_2039_MONOMER | -
MNXR19366_i | CoA + O-palmitoyl-[myelin proteolipid] <=> MNXM19499_i + palmitoyl-CoA | intracellular | 2.3.1.100 | MetaCyc_GHJM_913_MONOMER | -
BIOMASS_REACTION | glycine + L-tyrosine zwitterion + L-aspartate(1-) + L-lysinium(1+) + L-threonine zwitterion + L-isoleucine zwitterion + L-leucine zwitterion + L-valine zwitterion + L-argininium(1+) + L-asparagine zwitterion + glutamate(1-) + L-glutamine zwitterion + L-proline + L-histidine zwitterion + L-alanine zwitterion + L-serine + L-cysteine zwitterion + L-methionine zwitterion + L-phenylalanine + L-tryptophan zwitterion + AMP + GMP(3-) + CMP + UMP(2-) + dAMP + dGMP(2-) + dCMP(2-) + dTMP + glycogen + ATP => ADP + phosphate + biomass | biomass | - | - | -
MNXR19827_i | polypeptide <=> 2 polypeptide | intracellular | 3.4.11.-, 3.4.11.2, 3.4.21.- | MetaCyc_GHJM_877_MONOMER or MetaCyc_GHJM_2814_MONOMER | -
MNXR63593_i | hydrogen peroxide + 2 Betanidin <=> betanidin quinone + 2 H2O + Betanidin | intracellular | 1.11.1.7 | MetaCyc_GHJM_1183_MONOMER | -